P2_C2 (Mvgnu/glyclact): ATP-driven transport
Organism: an organism or community that the file does not name
11 reactions and 11 genes.
The model file names no subsystems; reactions are grouped by the subsystem or pathway that their identifiers have in BiGG, VMH, KEGG or MetaCyc, so a group may be only a fragment of its pathway.

1. L-arginine transport via ABC system, EC 3.6.3.21
   L-Arginine [extracellular space] + ATP [cytosol] + H2O [cytosol] => ADP [cytosol] + L-Arginine [cytosol] + H+ [cytosol] + Phosphate [cytosol]
   Genes: IIHBOHIA_02108 or IIHBOHIA_02120 or IIHBOHIA_02746 or (IIHBOHIA_02108 and IIHBOHIA_02120)
   Rhea 29879, 29880; MetaNetX MNXR95952

2. L-asparagine transport via ABC system
   L-Asparagine [extracellular space] + ATP [cytosol] + H2O [cytosol] => ADP [cytosol] + L-Asparagine [cytosol] + H+ [cytosol] + Phosphate [cytosol]
   Genes: IIHBOHIA_02108 or IIHBOHIA_02120 or IIHBOHIA_02746
   MetaNetX MNXR96065

3. Glycine transport via ABC system
   ATP [cytosol] + Glycine [extracellular space] + H2O [cytosol] => ADP [cytosol] + Glycine [cytosol] + H+ [cytosol] + Phosphate [cytosol]
   Genes: IIHBOHIA_02108 or IIHBOHIA_02120 or IIHBOHIA_02746
   MetaNetX MNXR100367

4. L-lysine transport via ABC system, EC 3.6.3.21
   ATP [cytosol] + H2O [cytosol] + L-Lysine [extracellular space] => ADP [cytosol] + H+ [cytosol] + L-Lysine [cytosol] + Phosphate [cytosol]
   Genes: IIHBOHIA_02108 or IIHBOHIA_02120 or IIHBOHIA_02746
   Rhea 29887, 29888; MetaNetX MNXR101265

5. NAabc
   ATP [cytosol] + H2O [cytosol] + Sodium [extracellular space] => ADP [cytosol] + H+ [cytosol] + Sodium [cytosol] + Phosphate [cytosol]
   Genes: IIHBOHIA_01076 or IIHBOHIA_01518

6. PHEabc
   ATP [cytosol] + H2O [cytosol] + L-Phenylalanine [extracellular space] => ADP [cytosol] + H+ [cytosol] + L-Phenylalanine [cytosol] + Phosphate [cytosol]
   Genes: IIHBOHIA_02108 or IIHBOHIA_02120 or IIHBOHIA_02746

7. Raffinose transport via ABC system (import)
   ATP [cytosol] + H2O [cytosol] + Raffinose [extracellular space] => ADP [cytosol] + H+ [cytosol] + Phosphate [cytosol] + Raffinose [cytosol]
   Genes: IIHBOHIA_01345 and IIHBOHIA_01346 and IIHBOHIA_01347
   MetaNetX MNXR103417

8. L-serine transport via ABC system
   ATP [cytosol] + H2O [cytosol] + L-Serine [extracellular space] => ADP [cytosol] + H+ [cytosol] + Phosphate [cytosol] + L-Serine [cytosol]
   Genes: IIHBOHIA_02108 or IIHBOHIA_02120 or IIHBOHIA_02746
   MetaNetX MNXR104351

9. L-threonine transport via ABC system
   ATP [cytosol] + H2O [cytosol] + L-Threonine [extracellular space] => ADP [cytosol] + H+ [cytosol] + Phosphate [cytosol] + L-Threonine [cytosol]
   Genes: IIHBOHIA_02108 or IIHBOHIA_02120 or IIHBOHIA_02746 or (IIHBOHIA_02130 and IIHBOHIA_02132 and IIHBOHIA_02133)
   MetaNetX MNXR104849

10. TRPabc
   ATP [cytosol] + H2O [cytosol] + L-Tryptophan [extracellular space] => ADP [cytosol] + H+ [cytosol] + Phosphate [cytosol] + L-Tryptophan [cytosol]
   Genes: IIHBOHIA_02108 or IIHBOHIA_02120 or IIHBOHIA_02746

11. TYRabc
   ATP [cytosol] + H2O [cytosol] + L-Tyrosine [extracellular space] => ADP [cytosol] + H+ [cytosol] + Phosphate [cytosol] + L-Tyrosine [cytosol]
   Genes: IIHBOHIA_02108 or IIHBOHIA_02120 or IIHBOHIA_02746